Mergem of Model Exported from COBRA Toolbox translated to bigg (mergem v1.1.0) (felipeg210303/Bacillus_GEMs_Paper): Transport, Peroxisomal
Organism: Bacillus subtilis subsp. subtilis str. 168
1 reaction.
The model file names no subsystems; reactions are grouped by the subsystem or pathway that their identifiers have in BiGG, VMH, KEGG or MetaCyc, so a group may be only a fragment of its pathway.

Boundary reactions, extracellular space, leaves the system: Taurine.